RNA degradation - Amycolatopsis sp. FBCC-B4732
KEGG pathway aprt03018
Organism: Amycolatopsis sp. FBCC-B4732 (Prokaryotes > Bacteria > Actinomycetota > Amycolatopsis)
Genes are placed on KEGG's reference pathway by orthology. The organism may not use every step.
Only part of this genome's gene assignments is listed here.
Class: Genetic Information Processing > Folding, sorting and degradation

The correct processing, quality control and turnover of cellular RNA molecules are critical to many aspects in the expression of genetic information. In eukaryotes, two major pathways of mRNA decay exist and both pathways are initiated by poly(A) shortening of the mRNA. In the 5' to 3' pathway, this is followed by decapping which then permits the 5' to 3' exonucleolytic degradation of transcripts. In the 3' to 5' pathway, the exosome, a large multisubunit complex, plays a key role. The exosome exists in archaeal cells, too. In bacteria, endoribonuclease E, a key enzyme involved in RNA decay and processing, organizes a protein complex called degradosome. RNase E or R interacts with the phosphate-dependent exoribonuclease polynucleotide phosphorylase, DEAD-box helicases, and additional factors in the RNA-degrading complex.

Genes
  MUY14_27815: RNA degradosome polyphosphate kinase [K00937; EC 2.7.4.1]
  eno (MUY14_10610): phosphopyruvate hydratase [K01689; EC 4.2.1.11]
  eno (MUY14_20745): phosphopyruvate hydratase [K01689; EC 4.2.1.11]
  eno (MUY14_42810): phosphopyruvate hydratase [K01689; EC 4.2.1.11]
  rho (MUY14_06605): transcription termination factor Rho [K03628]
  rho (MUY14_45220): transcription termination factor Rho [K03628]
  dnaK (MUY14_37720): molecular chaperone DnaK [K04043]
  groL (MUY14_15840): chaperonin GroEL [K04077; EC 5.6.1.7]
  groL (MUY14_33010): chaperonin GroEL [K04077; EC 5.6.1.7]
  groL (MUY14_40980): chaperonin GroEL [K04077; EC 5.6.1.7]
  MUY14_03425: Rne/Rng family ribonuclease [K08300; EC 3.1.26.12]
  ppk2 (MUY14_08330): polyphosphate kinase [K22468; EC 2.7.4.34]
